One subsystem of v4.1.2 (Halion1/dFBA-Y.lipo), a genome-scale metabolic model of Yarrowia lipolytica: 9 reactions and 8 genes.

1. 2-aceto-2-hydroxybutanoate synthase, EC 2.2.1.6
   2-oxobutanoate + H+ + pyruvate => (S)-2-acetyl-2-hydroxybutanoate + CO2  (mitochondrion)
   Genes: YALI0C00253g or (YALI0C09636g and YALI0C00253g)
   Evidence: PMID 8972574
   KEGG R08648
   Note: Reaction included due to orthology and bidirectional BLAST with S. cerevisiae gene, added by getModelFromHomology, manual curated grRules

2. acetolactate synthase, EC 2.2.1.6
   H+ + 2 pyruvate => 2-acetyllactic acid + CO2  (mitochondrion)
   Genes: YALI0C00253g or (YALI0C09636g and YALI0C00253g)
   Evidence: PMID 8972574
   KEGG R00006
   Note: Reaction included due to orthology and bidirectional BLAST with S. cerevisiae gene, added by getModelFromHomology, manual curated grRules

3. acetyl-CoA C-acetyltransferase, EC 2.3.1.9
   2 acetyl-CoA => acetoacetyl-CoA + CoA  (cytoplasm)
   Genes: YALI0B08536g or YALI0E11099g

4. hydroxymethylglutaryl CoA synthase, EC 2.3.3.10
   acetoacetyl-CoA + acetyl-CoA + H2O => 3-hydroxy-3-methylglutaryl-CoA + CoA + H+  (cytoplasm)
   Genes: YALI0F30481g
   KEGG R01978
   Note: Reaction included due to orthology and bidirectional BLAST with S. cerevisiae gene, added by getModelFromHomology

5. acetyl-CoA C-acetyltransferase, EC 2.3.1.9
   2 acetyl-CoA => acetoacetyl-CoA + CoA  (mitochondrion)
   Genes: YALI0B08536g or YALI0E11099g

6. hydroxymethylglutaryl CoA synthase, EC 2.3.3.10
   acetoacetyl-CoA + acetyl-CoA + H2O => 3-hydroxy-3-methylglutaryl-CoA + CoA + H+  (mitochondrion)
   Genes: YALI0F30481g
   KEGG R01978
   Note: Reaction included due to orthology and bidirectional BLAST with S. cerevisiae gene, added by getModelFromHomology

7. 4-aminobutyrate transaminase, EC 2.6.1.19
   2-oxoglutarate + gamma-aminobutyrate => L-glutamate + succinic semialdehyde  (cytoplasm)
   Genes: YALI0E18238g
   Evidence: PMID 10590462
   KEGG R01648
   Note: Reaction included due to bidirectional BLAST with S. cerevisiae gene, added by getModelFromHomology

8. glutamate decarboxylase, EC 4.1.1.15
   H+ + L-glutamate => CO2 + gamma-aminobutyrate  (cytoplasm)
   Genes: YALI0F08415g
   Evidence: PMID 11031268
   KEGG R00261
   Note: Reaction included due to orthology and bidirectional BLAST with S. cerevisiae gene, added by getModelFromHomology

9. succinate-semialdehyde dehydrogenase (NADP), EC 1.2.1.16
   H2O + NADP(+) + succinic semialdehyde => 2 H+ + NADPH + succinate  (cytoplasm)
   Genes: YALI0F26191g
   Evidence: PMID 11031268
   KEGG R00714
   Note: Reaction included due to bidirectional BLAST with S. cerevisiae gene, added by getModelFromHomology

Subsystem: Butanoate metabolism